Propanoate metabolism in Lactiplantibacillus plantarum 19L3
Subsystem of Lactobacillus plantarum 19L3 (Tjmoutinho/Lactobacillus), a genome-scale metabolic model of Lactiplantibacillus plantarum 19L3. It holds 8 reactions and 13 genes.
The model file names no subsystems; reactions are grouped by the subsystem or pathway that their identifiers have in BiGG, VMH, KEGG or MetaCyc, so a group may be only a fragment of its pathway.

- Pyruvate + D-methylmalonyl-CoA ⇌ Oxaloacetate + Propionyl-CoA in the cytosol. (S)-2-Methyl-3-oxopropanoyl-CoA:pyruvate carboxyltransferase (EC 2.1.3.1), encoded by 1399793_._4_._peg_._543.
- Pyruvate + Malonyl-CoA ⇌ Acetyl-CoA + Oxaloacetate in the cytosol. Malonyl-CoA:pyruvate carboxytransferase (EC 2.1.3.1), encoded by 1399793_._4_._peg_._543.
- CoA + 2-Oxobutyrate ⇌ Formate + Propionyl-CoA in the cytosol. propanoyl-CoA:formate C-propanoyltransferase (EC 2.3.1.-, 2.3.1.54), encoded by 1399793_._4_._peg_._2332.
- Phosphate + Propionyl-CoA ⇌ CoA + Propionyl phosphate in the cytosol. propanoyl-CoA:phosphate propanoyltransferase (EC 2.3.1.-, 2.3.1.222, 2.3.1.8), encoded by 1399793_._4_._peg_._373.
- ATP + Propionate ⇌ ADP + Propionyl phosphate in the cytosol. ATP:propanoate phosphotransferase (EC 2.7.2.1, 2.7.2.15), encoded by 1399793_._4_._peg_._1480 or 1399793_._4_._peg_._438 or 1399793_._4_._peg_._739.
- NADP + CoA + 3-Oxopropanoate ⇌ NADPH + H+ + Malonyl-CoA in the cytosol. 3-oxopropanoate:NADP+ oxidoreductase (CoA-malonylating) (EC 1.2.1.-, 1.2.1.18, 1.2.1.75), encoded by 1399793_._4_._peg_._2847.
- NADH + H+ + Propanal ⇌ NAD + Optal in the cytosol. Propane-1,3-diol:NAD+ 1-oxidoreductase (EC 1.1.1.1, 1.1.1.202), encoded by 1399793_._4_._peg_._1982.
- NAD + 2-Hydroxybutyrate ⇌ NADH + H+ + 2-Oxobutyrate in the cytosol. 2-Hydroxybutyrate:NAD+ oxidoreductase (EC 1.1.1.27), encoded by 1399793_._4_._peg_._1257 or 1399793_._4_._peg_._1519 or 1399793_._4_._peg_._2357 or 1399793_._4_._peg_._904 or 1399793_._4_._peg_._924.

Genes: 1399793_._4_._peg_._543, 1399793_._4_._peg_._2332, 1399793_._4_._peg_._2847, 1399793_._4_._peg_._373, 1399793_._4_._peg_._1480, 1399793_._4_._peg_._438, 1399793_._4_._peg_._739, 1399793_._4_._peg_._1982, 1399793_._4_._peg_._1257, 1399793_._4_._peg_._1519, 1399793_._4_._peg_._2357, 1399793_._4_._peg_._904, 1399793_._4_._peg_._924